One subsystem of 2702.492 (emmamglass/bacterialvaginosis_interactions), a genome-scale metabolic model of Gardnerella vaginalis: 3 reactions and 2 genes.
The model file names no subsystems; reactions are grouped by the subsystem or pathway that their identifiers have in BiGG, VMH, KEGG or MetaCyc, so a group may be only a fragment of its pathway.
Identifiers like gva:HMPREF0424_0623 are KEGG genes, often of other species, which seem to stand in for this genome's matching genes.

- ATP + Acetate <-> ADP + Acetylphosphate in the cytosol. Acetate Kinase (Ec:2.7.2.1) (EC 2.7.2.15), encoded by gva:HMPREF0424_0623.
- Phosphate + Acetyl-CoA <-> CoA + Acetylphosphate in the cytosol. Acetyl-Coa:Phosphate Acetyltransferase (EC 2.3.1.8), encoded by gva:HMPREF0424_0624.
- Cysteamine + O2 <-> Hypotaurine + H+ in the cytosol. Cysteamine:oxygen oxidoreductase (EC 1.13.11.19), no gene assigned.

Subsystem: Taurine and hypotaurine metabolism